Valine, leucine, and isoleucine metabolism in Mycobacterium avium subsp paratuberculosis S397
Subsystem of AGORA2 Mycobacterium avium subsp paratuberculosis S397, a genome-scale metabolic model of Mycobacterium avium subsp paratuberculosis S397, version 2.01. It holds 48 reactions and 159 genes.
Reactions are grouped by the subsystem they have in other AGORA2 strains.

reaction | equation | compartment | EC | gene rule | PMID
(S)-2-methylbutanoyl-CoA:enzyme N6-(dihydrolipoyl)lysine S-(2-methylbutanoyl)transferase | 2-methylbutanoyl-CoA(4-) + dihydrolipoamide <-> S-(2-Methylbutanoyl)-dihydrolipoamide + Coenzyme A | cytoplasm | 2.3.1.168 | MAPS_RS04870 or MAPS_RS01145 | -
3-methylbutanoyl-CoA:enzyme N6-(dihydrolipoyl)lysine | dihydrolipoamide + Isovaleryl-CoA <-> S-(2-Methylbutanoyl)-dihydrolipoamide + Coenzyme A | cytoplasm | 2.3.1.168 | MAPS_RS01145 or MAPS_RS04870 | -
LPAMMBT2 | 2-Methyl-1-hydroxybutyl-TPP + lipoamide <-> S-(2-Methylbutanoyl)-dihydrolipoamide + Thiamine diphosphate | cytoplasm | 1.2.4.4 | MAPS_RS04875 and MAPS_RS04880 | -
Branched-chain alpha-keto acid dehydrogenase, E1 component, beta subunit (EC 1.2.4.4) | 3-methyl-2-oxobutanoate + proton + Thiamine diphosphate -> 2-Methyl-1-hydroxypropyl-TPP + Carbon dioxide | cytoplasm | 1.2.4.4 | MAPS_RS04880 and MAPS_RS04875 | -
LPAMMPT | 2-Methyl-1-hydroxypropyl-TPP + lipoamide <-> S-(2-Methylpropanoyl)-dihydrolipoamide + Thiamine diphosphate | cytoplasm | 1.2.4.4 | MAPS_RS04875 and MAPS_RS04880 | -
2-methylpropanoyl-coa[c]:enzyme N6-(dihydrolipoyl)lysine | dihydrolipoamide + isobutyryl-CoA(4-) <-> S-(2-Methylpropanoyl)-dihydrolipoamide + Coenzyme A | cytoplasm | 2.3.1.168 | MAPS_RS04870 or MAPS_RS01145 | -
3 methyl 2 oxopentanoate decarboxylase | 3-methyl-2-oxopentanoate + proton + Thiamine diphosphate -> 2-Methyl-1-hydroxybutyl-TPP + Carbon dioxide | cytoplasm | 1.2.4.4 | MAPS_RS04875 and MAPS_RS04880 | -
4-methyl-2-oxopentanoate decarboxylase | 4-methyl-2-oxopentanoate + proton + Thiamine diphosphate -> 3-Methyl-1-hydroxybutyl-TPP + Carbon dioxide | cytoplasm | 1.2.4.4 | MAPS_RS04880 and MAPS_RS04875 | -
LPAMMBT | 3-Methyl-1-hydroxybutyl-TPP + lipoamide <-> S-(3-Methylbutanoyl)-dihydrolipoamide + Thiamine diphosphate | cytoplasm | 1.2.4.4 | MAPS_RS04880 and MAPS_RS04875 | -
(S)-2-Aceto-2-hydroxybutanoate pyruvate-lyase (carboxylating) | 2-Oxobutanoate + Hydroxy ethyl Thiamin diphosphate <-> (S)-2-Aceto-2-hydroxybutanoate + Thiamine diphosphate | cytoplasm | 2.2.1.6 | 1010838.3.2835_6.peg or 1010838.3.2836_7.peg | -
(S)-2-Aceto-2-hydroxybutanoate isomerase | (S)-2-Aceto-2-hydroxybutanoate <-> (R)-3-Hydroxy-3-methyl-2-oxopentanoate | cytoplasm | 1.1.1.86, 5.4.99.3 | WP_003878743.1 or MAPS_RS14085 or MAPS_RS14085 or WP_003878743.1 | -
(R)-2,3-Dihydroxy-3-methylpentanoate:NADP+ oxidoreductase | (R)-2,3-Dihydroxy-3-methylpentanoate + Nicotinamide adenine dinucleotide phosphate <-> (R)-3-Hydroxy-3-methyl-2-oxopentanoate + proton + Nicotinamide adenine dinucleotide phosphate - reduced | cytoplasm | 1.1.1.86 | MAPS_RS14085 or WP_003878743.1 or MAPS_RS14085 or WP_003878743.1 | -
ketol-acid reductoisomerase (2-Acetolactate) | (S)-2-Aceto-2-hydroxybutanoate + proton + Nicotinamide adenine dinucleotide phosphate - reduced <-> (R)-2,3-Dihydroxy-3-methylpentanoate + Nicotinamide adenine dinucleotide phosphate | cytoplasm | 1.1.1.86 | 1010838.3.2837.peg | -
Dihydroxy-acid dehydratase (2,3-dihydroxy-3-methylpentanoate) | (R)-2,3-Dihydroxy-3-methylpentanoate -> 3-methyl-2-oxopentanoate + Water | cytoplasm | 4.2.1.9 | 1010838.3.1975.peg | -
Isoleucine Transaminase | 2-Oxoglutarate + L-isoleucine <-> 3-methyl-2-oxopentanoate + L-glutamate | cytoplasm | 2.6.1.42 | 1010838.3.181_18.peg | -
Valine:(S)-3-methyl-2-oxopentanoate aminotransferase | 3-methyl-2-oxopentanoate + L-valine <-> 3-methyl-2-oxobutanoate + L-isoleucine | cytoplasm | - | WP_003874514.1 | -
3-methyl-2-oxobutanoate synthase | 3-Carboxy-3-hydroxy-4-methylpentanoate + Coenzyme A + proton <-> 3-methyl-2-oxobutanoate + Acetyl-CoA + Water | cytoplasm | 2.3.3.13, 4.1.3.12 | 1010838.3.1261.peg | -
Valine Transaminase | 2-Oxoglutarate + L-valine <-> 3-methyl-2-oxobutanoate + L-glutamate | cytoplasm | 2.6.1.42, 2.6.1.6 | 1010838.3.181_18.peg | -
Leucine Transaminase | 2-Oxoglutarate + L-leucine <-> 4-methyl-2-oxopentanoate + L-glutamate | cytoplasm | 2.6.1.42, 2.6.1.6, 2.6.1.67 | 1010838.3.181_18.peg | -
pyruvatethiamin diphosphate acetaldehydetransferase | proton + Pyruvate + Thiamine diphosphate -> Carbon dioxide + Hydroxy ethyl Thiamin diphosphate | cytoplasm | 2.2.1.6 | MAPS_RS04200 or WP_003877322.1 or ((MAPS_RS14080 or WP_003875005.1) and (MAPS_RS14070 or WP_003875003.1 or WP_003874062.1 or WP_003875710.1)) or MAPS_RS01340 or WP_003875044.1 or WP_003873469.1 or WP_003872198.1 or MAPS_RS04200 or WP_003877322.1 | -
2-Acetolactate pyruvate-lyase (carboxylating) | (S)-2-Acetolactate + Thiamine diphosphate <-> Hydroxy ethyl Thiamin diphosphate + Pyruvate | cytoplasm | 2.2.1.6 | 1010838.3.2835_6.peg or 1010838.3.2836_7.peg | -
acetolactate synthase | proton + 2 Pyruvate -> (S)-2-Acetolactate + Carbon dioxide | cytoplasm | 2.2.1.6 | WP_003873469.1 or WP_003875044.1 or WP_003872198.1 | -
(S)-2-Acetolactate isomerase | (S)-2-Acetolactate <-> 2-Oxo-3-hydroxyisovalerate | cytoplasm | 5.4.99.3, 1.1.1.86 | 1010838.3.2837.peg | -
ketol-acid reductoisomerase (2,3-dihydroxy-3-methylbutanoate) | (R)-2,3-Dihydroxy-3-methylbutanoate + Nicotinamide adenine dinucleotide phosphate <-> 2-Oxo-3-hydroxyisovalerate + proton + Nicotinamide adenine dinucleotide phosphate - reduced | cytoplasm | 1.1.1.86 | 1010838.3.2837.peg | -
ketol-acid reductoisomerase (2,3-dihydroxy-3-methylbutanoate) | (R)-2,3-Dihydroxy-3-methylbutanoate + Nicotinamide adenine dinucleotide phosphate <-> (S)-2-Acetolactate + proton + Nicotinamide adenine dinucleotide phosphate - reduced | cytoplasm | 1.1.1.86 | 1010838.3.2837.peg | -
Lipoamide synthase | S-Acetyldihydrolipoamide + Thiamine diphosphate -> Hydroxy ethyl Thiamin diphosphate + lipoamide | cytoplasm | 1.2.4.1 | MAPS_RS01340 | -
(S)-2-methylbutanoyl-coa[c]:acceptor 2,3-oxidoreductase | 2-methylbutanoyl-CoA(4-) + Flavin adenine dinucleotide oxidized <-> 2-methylcrotonoyl-CoA(4-) + Flavin adenine dinucleotide reduced | cytoplasm | 1.3.8.1, 1.3.8.7, 1.3.99.12 | MAPS_RS13270 | -
3-hydroxyisobutyryl-CoA hydrolase | (S)-3-Hydroxyisobutyryl-CoA + Water -> 3-hydroxy-2-methylpropanoate + Coenzyme A + proton | cytoplasm | 3.1.2.4 | WP_010949065.1 or MAPS_RS03035 or WP_010949065.1 or MAPS_RS03035 | -
3 hydroxyisobutyrate dehydrogenase | 3-hydroxy-2-methylpropanoate + Nicotinamide adenine dinucleotide -> 2-methyl-3-oxopropanoate + proton + Nicotinamide adenine dinucleotide - reduced | cytoplasm | 1.1.1.31 | WP_003873464.1 or MAPS_RS17820 or MAPS_RS06780 or MAPS_RS22360 or WP_003872933.1 or WP_003876702.1 or MAPS_RS08110 or WP_003875437.1 or MAPS_RS04160 or WP_003873464.1 or MAPS_RS06780 or MAPS_RS17820 | -
methylmalonate-semialdehyde dehydrogenase | 2-methyl-3-oxopropanoate + Coenzyme A + Nicotinamide adenine dinucleotide -> Carbon dioxide + Nicotinamide adenine dinucleotide - reduced + Propanoyl-CoA | cytoplasm | 1.2.1.27 | MAPS_RS06770 | -
(S)-2-methylbutanoyl-CoA:oxygen 2,3-oxidoreductase | 2 2-methylbutanoyl-CoA(4-) + O2 -> 2 2-methylcrotonoyl-CoA(4-) + 2 Water | cytoplasm | 1.3.8.1 | MAPS_RS15135 or MAPS_RS06775 or MAPS_RS09385 or MAPS_RS14830 or MAPS_RS03590 or MAPS_RS04060 or MAPS_RS09720 or MAPS_RS04520 or MAPS_RS17320 or MAPS_RS13275 or MAPS_RS10405 or MAPS_RS17580 or MAPS_RS13635 or MAPS_RS17325 or MAPS_RS05360 or MAPS_RS05380 or MAPS_RS08560 or MAPS_RS10250 or MAPS_RS22495 or MAPS_RS17315 or MAPS_RS10845 or MAPS_RS04560 or MAPS_RS16140 or WP_003874836.1 or MAPS_RS05090 or MAPS_RS11845 or MAPS_RS05150 or MAPS_RS22350 or MAPS_RS06515 or WP_003874038.1 | -
3-Methylbutanoyl-CoA:(acceptor) 2,3-oxidoreductase | Flavin adenine dinucleotide oxidized + Isovaleryl-CoA <-> 3-methylbut-2-enoyl-CoA(4-) + Flavin adenine dinucleotide reduced | cytoplasm | 1.3.8.4 | MAPS_RS05090 or MAPS_RS21475 or MAPS_RS13235 or MAPS_RS03575 or MAPS_RS04895 or MAPS_RS11815 or MAPS_RS04685 or MAPS_RS17450 or MAPS_RS04660 | -
Methylcrotonyl-CoA carboxylase | 3-methylbut-2-enoyl-CoA(4-) + ATP + Bicarbonate <-> trans-3-methylglutaconyl-CoA(5-) + ADP + proton + hydrogenphosphate | cytoplasm | 6.4.1.4 | MAPS_RS04900 or MAPS_RS03585 or (unknown gene and (MAPS_RS03580 or MAPS_RS04905 or MAPS_RS11810)) | -
(S)-3-Hydroxy-3-methylglutaryl-CoA hydro-lyase | Hydroxymethylglutaryl-CoA <-> trans-3-methylglutaconyl-CoA(5-) + Water | cytoplasm | 4.2.1.18 | MAPS_RS03595 or MAPS_RS03595 | -
acyl-CoA dehydrogenase (Isobutiryl-CoA) | 2 isobutyryl-CoA(4-) + O2 -> 2 2-Methylprop-2-enoyl-CoA + 2 Water | cytoplasm | 1.3.8.1 | MAPS_RS16140 or WP_003874836.1 or MAPS_RS05090 or MAPS_RS04560 or MAPS_RS10845 or MAPS_RS22495 or MAPS_RS17315 or MAPS_RS10250 or MAPS_RS05380 or MAPS_RS08560 or MAPS_RS05360 or MAPS_RS13635 or MAPS_RS17325 or MAPS_RS22350 or MAPS_RS06515 or WP_003874038.1 or MAPS_RS05150 or MAPS_RS11845 | -
2-Methylpropanoyl-coa[c]:(acceptor) 2,3-oxidoreductase | Flavin adenine dinucleotide oxidized + isobutyryl-CoA(4-) <-> 2-Methylprop-2-enoyl-CoA + Flavin adenine dinucleotide reduced | cytoplasm | 1.3.8.1, 1.3.8.7, 1.3.99.12 | MAPS_RS13270 | -
(2S)-alpha-Leucine 2,3-aminomutase | L-leucine <-> (3R)-beta-Leucine | cytoplasm | - | MAPS_RS12225 | -
dihydroxy-acid dehydratase (2,3-dihydroxy-3-methylbutanoate) | (R)-2,3-Dihydroxy-3-methylbutanoate -> 3-methyl-2-oxobutanoate + Water | cytoplasm | 4.2.1.9 | 1010838.3.1975.peg | -
(2R,3S)-3-methylmalate:NAD+ oxidoreductase | D-erythro-3-Methylmalate + Nicotinamide adenine dinucleotide -> 2-Oxobutanoate + Carbon dioxide + Nicotinamide adenine dinucleotide - reduced | cytoplasm | - | 1010838.3.2841.peg | -
3-isopropylmalate dehydrogenase (EC 1.1.1.85) | 3-Carboxy-2-hydroxy-4-methylpentanoate + Nicotinamide adenine dinucleotide <-> 3-Carboxy-4-methyl-2-oxopentanoate + proton + Nicotinamide adenine dinucleotide - reduced | cytoplasm | 1.1.1.85 | 1010838.3.2841.peg | -
2-Oxo-4-methyl-3-carboxypentanoate decarboxylation | 3-Carboxy-4-methyl-2-oxopentanoate + proton -> 4-methyl-2-oxopentanoate + Carbon dioxide | cytoplasm | 1.1.1.85 | - | -
3-isopropylmalate dehydratase | 3-Carboxy-2-hydroxy-4-methylpentanoate <-> 2-Isopropylmaleate + Water | cytoplasm | 4.2.1.33 | 1010838.3.2847_15.peg or 1010838.3.2848_16.peg or 1010838.3.3679_16.peg or 1010838.3.3680_15.peg | -
2-isopropylmalate hydratase | 2-Isopropylmaleate + Water <-> 3-Carboxy-3-hydroxy-4-methylpentanoate | cytoplasm | 4.2.1.33 | 1010838.3.2847_15.peg or 1010838.3.2848_16.peg or 1010838.3.3679_16.peg or 1010838.3.3680_15.peg | -
2-Methylacetyl-CoA thiolase | 2-methylacetoacetyl-CoA(4-) + Coenzyme A -> Acetyl-CoA + Propanoyl-CoA | cytoplasm | 2.3.1.16 | MAPS_RS04165 or MAPS_RS04710 or MAPS_RS04515 or MAPS_RS18765 or MAPS_RS01670 or MAPS_RS16180 or MAPS_RS05370 or MAPS_RS04465 or MAPS_RS14825 or MAPS_RS12120 or MAPS_RS05505 or MAPS_RS17350 or MAPS_RS03025 or MAPS_RS09510 | -
(2R,3S)-2-methylmalyl-CoA hydro-lyase (2-methylfumaryl-CoA-forming) | L-erythro-3-Methylmalyl-CoA <-> Water + proton + Mesaconyl-CoA | cytoplasm | - | MAPS_RS19380 or WP_003872818.1 or WP_042632829.1 or MAPS_RS05325 or MAPS_RS07180 or MAPS_RS17540 or MAPS_RS15340 or WP_003873170.1 or WP_003873547.1 or WP_003874231.1 or WP_003875262.1 or WP_003873579.1 or MAPS_RS20730 or WP_003875706.1 or MAPS_RS05285 or WP_003874078.1 or MAPS_RS08195 or MAPS_RS05330 or MAPS_RS07365 or MAPS_RS07190 or WP_003875674.1 or WP_003876362.1 or MAPS_RS17675 or MAPS_RS21675 or WP_003875736.1 or MAPS_RS02540 or MAPS_RS22180 or MAPS_RS13640 or MAPS_RS09685 or MAPS_RS16185 or WP_003874914.1 or WP_011724236.1 or WP_003872607.1 or WP_003873055.1 or WP_003872949.1 or MAPS_RS11135 or MAPS_RS05310 or WP_003876089.1 or WP_003872885.1 or WP_003873760.1 or MAPS_RS03725 or WP_003873168.1 or MAPS_RS21160 or MAPS_RS04865 or MAPS_RS08315 or MAPS_RS05320 or WP_003873080.1 or MAPS_RS04725 or WP_003873163.1 or WP_003873545.1 or MAPS_RS13805 or WP_003875428.1 or MAPS_RS03920 or WP_003876433.1 or WP_003872704.1 | -
methylmalonate-semialdehyde dehydrogenase (malonic semialdehyde) | Coenzyme A + 3-oxopropanoate + Nicotinamide adenine dinucleotide -> Acetyl-CoA + Carbon dioxide + Nicotinamide adenine dinucleotide - reduced | cytoplasm | 1.2.1.27 | MAPS_RS06770 | -
3-oxoacid CoA-transferase (Succinyl-CoA: acetoacetate) | Acetoacetate + Succinyl-CoA -> Acetoacetyl-CoA + Succinate | cytoplasm | 2.8.3.5 | MAPS_RS08640 | -
L-Valine carboxy-lyase | proton + L-valine <-> Carbon dioxide + Isobutylamine | cytoplasm | - | MAPS_RS02110 | -

Genes: MAPS_RS14085, WP_003878743.1, MAPS_RS04870, MAPS_RS01145, MAPS_RS13270, WP_010949065.1, MAPS_RS03035, MAPS_RS04880, MAPS_RS04875, 1010838.3.1261.peg, 1010838.3.2835_6.peg, 1010838.3.2836_7.peg, WP_003873469.1, WP_003875044.1, WP_003872198.1, MAPS_RS04200, WP_003877322.1, MAPS_RS14080, WP_003875005.1, MAPS_RS14070, WP_003875003.1, WP_003874062.1, WP_003875710.1, MAPS_RS01340, MAPS_RS15135, MAPS_RS06775, MAPS_RS09385, MAPS_RS14830, MAPS_RS03590, MAPS_RS04060, MAPS_RS09720, MAPS_RS04520, MAPS_RS17320, MAPS_RS13275, MAPS_RS10405, MAPS_RS17580, MAPS_RS13635, MAPS_RS17325, MAPS_RS05360, MAPS_RS05380, MAPS_RS08560, MAPS_RS10250, MAPS_RS22495, MAPS_RS17315, MAPS_RS10845, MAPS_RS04560, MAPS_RS16140, WP_003874836.1, MAPS_RS05090, MAPS_RS11845, MAPS_RS05150, MAPS_RS22350, MAPS_RS06515, WP_003874038.1, MAPS_RS21475, MAPS_RS13235, MAPS_RS03575, MAPS_RS04895, MAPS_RS11815, MAPS_RS04685, MAPS_RS17450, MAPS_RS04660, 1010838.3.2837.peg, MAPS_RS12225, 1010838.3.1975.peg, WP_003873464.1, MAPS_RS17820, MAPS_RS06780, MAPS_RS22360, WP_003872933.1, WP_003876702.1, MAPS_RS08110, WP_003875437.1, MAPS_RS04160, 1010838.3.181_18.peg, 1010838.3.2841.peg, 1010838.3.2847_15.peg, 1010838.3.2848_16.peg, 1010838.3.3679_16.peg, 1010838.3.3680_15.peg, MAPS_RS04165, MAPS_RS04710, MAPS_RS04515, MAPS_RS18765, MAPS_RS01670, MAPS_RS16180, MAPS_RS05370, MAPS_RS04465, MAPS_RS14825, MAPS_RS12120, MAPS_RS05505, MAPS_RS17350, MAPS_RS03025, MAPS_RS09510, MAPS_RS04900, MAPS_RS03585, MAPS_RS03580, MAPS_RS04905, MAPS_RS11810, MAPS_RS03595, MAPS_RS19380, WP_003872818.1, WP_042632829.1, MAPS_RS05325, MAPS_RS07180, MAPS_RS17540, MAPS_RS15340, WP_003873170.1, WP_003873547.1, WP_003874231.1, WP_003875262.1, WP_003873579.1, MAPS_RS20730, WP_003875706.1, MAPS_RS05285, WP_003874078.1, MAPS_RS08195, MAPS_RS05330, MAPS_RS07365, MAPS_RS07190, WP_003875674.1, WP_003876362.1, MAPS_RS17675, MAPS_RS21675, WP_003875736.1, MAPS_RS02540, MAPS_RS22180, MAPS_RS13640, MAPS_RS09685, MAPS_RS16185, WP_003874914.1, WP_011724236.1, WP_003872607.1, WP_003873055.1, WP_003872949.1, MAPS_RS11135, MAPS_RS05310, WP_003876089.1, WP_003872885.1, WP_003873760.1, MAPS_RS03725, WP_003873168.1, MAPS_RS21160, MAPS_RS04865, MAPS_RS08315, MAPS_RS05320, WP_003873080.1, MAPS_RS04725, WP_003873163.1, WP_003873545.1, MAPS_RS13805, WP_003875428.1, MAPS_RS03920, WP_003876433.1, WP_003872704.1, MAPS_RS06770, MAPS_RS08640, WP_003874514.1, MAPS_RS02110